Blood group biosynthesis in Homo sapiens
Subsystem of blankName (saracardoso/Metabolic_Models), a genome-scale metabolic model of Homo sapiens. It holds 49 reactions and 16 genes.

- LacCer pool + UDP-N-acetylglucosamine → H+ + lc3Cer + UDP in the Golgi apparatus. MAR08275 (EC 2.4.1.206), encoded by B3GNT5. Closed in the default model.
- lc3Cer + UDP-galactose → H+ + lc4Cer + UDP in the Golgi apparatus. MAR08276 (EC 2.4.1.-), encoded by B3GALT5. Closed in the default model.
- GDP-L-fucose + lc4Cer → GDP + H+ + type I H glycolipid in the Golgi apparatus. MAR08262 (EC 2.4.1.69), encoded by FUT1 or FUT2. Closed in the default model.
- type I H glycolipid + UDP-N-acetyl-D-galactosamine → H+ + type I A glycolipid + UDP in the Golgi apparatus. MAR08263, encoded by ABO. Closed in the default model.
- GDP-L-fucose + type I A glycolipid → fucacgalfucgalacglcgalgluside heparan sulfate + GDP + H+ in the Golgi apparatus. MAR08264 (EC 2.4.1.65), encoded by FUT5 or FUT6 or FUT3. Closed in the default model.
- type I H glycolipid + UDP-galactose → H+ + type I B glycolipid + UDP in the Golgi apparatus. MAR08267 (EC 2.4.1.40), encoded by ABO. Closed in the default model.
- GDP-L-fucose + type I B glycolipid → fucgalfucgalacglcgalgluside heparan sulfate + GDP + H+ in the Golgi apparatus. MAR08268 (EC 2.4.1.65), encoded by FUT5 or FUT6 or FUT3. Closed in the default model.
- GDP-L-fucose + type I H glycolipid → GDP + glycolipid + H+ in the Golgi apparatus. MAR08271 (EC 2.4.1.65), encoded by FUT5 or FUT6 or FUT3. Closed in the default model.
- GDP-L-fucose + type I H glycolipid → GDP + H+ + Leb Glycolipid in the Golgi apparatus. Fucosyltransferase 3 (Galactoside 3 (4)-L-Fucosyltransferase, Lewis Blood Group Included) 1 (EC 2.4.1.65), encoded by FUT3. PMID 12424536, 12493760, 1977660. Closed in the default model.
- CMP-N-acetylneuraminate + lc4Cer → acngalacglcgalgluside heparan sulfate + CMP + H+ in the Golgi apparatus. MAR08318 (EC 2.4.99.6), encoded by ST3GAL4 or ST3GAL3. Closed in the default model.
- acngalacglcgalgluside heparan sulfate + GDP-L-fucose → GDP + H+ + IV3Neu5Ac,III4Fuc-Lc4Cer in the Golgi apparatus. MAR08319, encoded by FUT3. Closed in the default model.
- lc3Cer + UDP-galactose → H+ + lactoneotetraosylceramide + UDP in the Golgi apparatus. MAR08277 (EC 2.4.1.-), encoded by B3GNT3. Closed in the default model.
- lactoneotetraosylceramide + UDP-N-acetylglucosamine → H+ + nLc5Cer + UDP in the Golgi apparatus. MAR08278 (EC 2.4.1.-), encoded by B3GNT2. Closed in the default model.
- nLc5Cer [Golgi apparatus] + UDP-galactose [Golgi apparatus] → H+ [Golgi apparatus] + nLc6Cer [cytosol] + UDP [Golgi apparatus]. MAR08279 (EC 2.4.1.-), encoded by B3GNT3. Closed in the default model.
- nLc5Cer + UDP-galactose → H+ + nLc6Cer + UDP in the Golgi apparatus. UDP-GlcNac:Betagal Beta-1, 3-N-Acetylglucosaminyltransferase 3, Golgi Apparatus, encoded by B3GNT3. PMID 10072769. Closed in the default model.
- GDP-L-fucose + nLc6Cer → GDP + H+ + VI2Fuc-nLc6 in the Golgi apparatus. MAR08291 (EC 2.4.1.69), encoded by FUT1 or FUT2. Closed in the default model.
- UDP-N-acetyl-D-galactosamine + VI2Fuc-nLc6 → acgalfucgalacglcgal14acglcgalgluside heparan sulfate + H+ + UDP in the Golgi apparatus. MAR08292 (EC 2.4.1.40), encoded by ABO. Closed in the default model.
- acgalfucgalacglcgal14acglcgalgluside heparan sulfate + UDP-galactose → galacgalfucgalacglcgal14acglcgalgluside heparan sulfate + H+ + UDP in the Golgi apparatus. MAR08293 (EC 2.4.1.-), encoded by B3GNT3. Closed in the default model.
- galacgalfucgalacglcgal14acglcgalgluside heparan sulfate + GDP-L-fucose → fucgalacgalfucgalacglcgal14acglcgalgluside heparan sulfate + GDP + H+ in the Golgi apparatus. MAR08294 (EC 2.4.1.69), encoded by FUT1 or FUT2. Closed in the default model.
- fucgalacgalfucgalacglcgal14acglcgalgluside heparan sulfate + UDP-N-acetyl-D-galactosamine → H+ + type IIIAb + UDP in the Golgi apparatus. MAR08295 (EC 2.4.1.40), encoded by ABO. Closed in the default model.
- UDP-galactose + VI2Fuc-nLc6 → galfucgalacglcgal14acglcgalgluside heparan sulfate + H+ + UDP in the Golgi apparatus. MAR08298 (EC 2.4.1.40), encoded by ABO. Closed in the default model.
- GDP-L-fucose + VI2Fuc-nLc6 → fucfucgalacglcgal14acglcgalgluside heparan sulfate + GDP + H+ in the Golgi apparatus. MAR08330 (EC 2.4.1.-), encoded by FUT9. Closed in the default model.
- fucfucgalacglcgal14acglcgalgluside heparan sulfate + GDP-L-fucose → fucfucfucgalacglcgal14acglcgalgluside heparan sulfate + GDP + H+ in the Golgi apparatus. MAR08331 (EC 2.4.1.-), encoded by FUT9. Closed in the default model.
- nLc6Cer + UDP-N-acetylglucosamine → H+ + nLc7Cer + UDP in the Golgi apparatus. MAR08305, encoded by B3GNT2. Closed in the default model.
- nLc7Cer + UDP-galactose → H+ + nLc8Cer + UDP in the Golgi apparatus. MAR08306 (EC 2.4.1.-), encoded by B3GNT3. Closed in the default model.
- GDP-L-fucose + nLc8Cer → fucgalacglc13galacglcgal14acglcgalgluside heparan sulfate + GDP + H+ in the Golgi apparatus. MAR08307 (EC 2.4.1.-), encoded by FUT9. Closed in the default model.
- fucgalacglc13galacglcgal14acglcgalgluside heparan sulfate + GDP-L-fucose → fucfucgalacglc13galacglcgal14acglcgalgluside heparan sulfate + GDP + H+ in the Golgi apparatus. MAR08308 (EC 2.4.1.-), encoded by FUT9. Closed in the default model.
- fucfucgalacglc13galacglcgal14acglcgalgluside heparan sulfate + GDP-L-fucose → fucfucfucgalacglc13galacglcgal14acglcgalgluside heparan sulfate + GDP + H+ in the Golgi apparatus. MAR08309 (EC 2.4.1.-), encoded by FUT9. Closed in the default model.
- nLc6Cer + UDP-N-acetylglucosamine → G00077 + H+ + UDP in the Golgi apparatus. MAR08316 (EC 2.4.1.150), encoded by GCNT2. Closed in the default model.
- G00077 [Golgi apparatus] + UDP-galactose [Golgi apparatus] → H+ [cytosol] + iso-nLc8Cer [cytosol] + UDP [Golgi apparatus]. MAR08317 (EC 2.4.1.-), encoded by B3GNT3. Closed in the default model.
- G00077 + UDP-galactose → H+ + UDP + I-Antigen in the Golgi apparatus. UDP-GlcNac:Betagal Beta-1, 3-N-Acetylglucosaminyltransferase 3, Golgi Apparatus, encoded by B3GNT3. PMID 10072769. Closed in the default model.
- 2 GDP-L-fucose + I-Antigen → fucfucgalacglcgalacglcgal14acglcgalgluside heparan sulfate + 2 GDP + 2 H+ in the Golgi apparatus. Galactoside 2-Alpha-L-Fucosyltransferase 1 (EC 2.4.1.69), encoded by FUT1. PMID 2118655. Closed in the default model.
- fucfucgalacglcgalacglcgal14acglcgalgluside heparan sulfate + 2 UDP-galactose → galgalfucfucgalacglcgalacglcgal14acglcgalgluside heparan sulfate + 2 H+ + 2 UDP in the Golgi apparatus. MAR08302 (EC 2.4.1.40), encoded by ABO. Closed in the default model.
- GDP-L-fucose + nLc6Cer → GDP + H+ + V3Fuc-nLc6Cer in the Golgi apparatus. MAR08332 (EC 2.4.1.-), encoded by FUT9. Closed in the default model.
- GDP-L-fucose + V3Fuc-nLc6Cer → fucfuc132galacglcgal14acglcgalgluside heparan sulfate + GDP + H+ in the Golgi apparatus. MAR08333 (EC 2.4.1.-), encoded by FUT9. Closed in the default model.
- GDP-L-fucose + nLc6Cer → GDP + H+ + III3Fuc-nLc6Cer in the Golgi apparatus. MAR08334 (EC 2.4.1.-), encoded by FUT9. Closed in the default model.
- CMP-N-acetylneuraminate + nLc6Cer → CMP + H+ + VI3NeuAc-nLc6Cer in the Golgi apparatus. MAR08337 (EC 2.4.99.10), encoded by ST3GAL6. Closed in the default model.
- GDP-L-fucose + lactoneotetraosylceramide → GDP + H+ + type II H glycolipid in the Golgi apparatus. MAR08280 (EC 2.4.1.69), encoded by FUT1 or FUT2. Closed in the default model.
- type II H glycolipid + UDP-galactose → galfuc12gal14acglcgalgluside heparan sulfate + H+ + UDP in the Golgi apparatus. MAR08281 (EC 2.4.1.40), encoded by ABO. Closed in the default model.
- type II H glycolipid + UDP-N-acetyl-D-galactosamine → acgalfuc12gal14acglcgalgluside heparan sulfate + H+ + UDP in the Golgi apparatus. MAR08284 (EC 2.4.1.40), encoded by ABO. Closed in the default model.
- acgalfuc12gal14acglcgalgluside heparan sulfate + UDP-galactose → galacgalfuc12gal14acglcgalgluside heparan sulfate + H+ + UDP in the Golgi apparatus. MAR08285 (EC 2.4.1.-), encoded by B3GNT3. Closed in the default model.
- galacgalfuc12gal14acglcgalgluside heparan sulfate + GDP-L-fucose → GDP + H+ + type III H glycolipid in the Golgi apparatus. MAR08286 (EC 2.4.1.69), encoded by FUT1 or FUT2. Closed in the default model.
- type III H glycolipid + UDP-N-acetyl-D-galactosamine → H+ + type III A glycolipid + UDP in the Golgi apparatus. MAR08288 (EC 2.4.1.40), encoded by ABO. Closed in the default model.
- GDP-L-fucose + type II H glycolipid → GDP + glycolipid + H+ in the Golgi apparatus. MAR08287 (EC 2.4.1.-), encoded by FUT9. Closed in the default model.
- GDP-L-fucose + type II H glycolipid → GDP + H+ + Ley Glycolipid in the Golgi apparatus. Alpha- (1, 3)-Fucosyltransferase (EC 2.4.1.152), encoded by FUT9. PMID 10386598. Closed in the default model.
- GDP-L-fucose + lactoneotetraosylceramide → GDP + H+ + lacto-N-fucopentaosyl-III-ceramide in the Golgi apparatus. MAR08322 (EC 2.4.1.-), encoded by FUT9. Closed in the default model.
- CMP-N-acetylneuraminate + lactoneotetraosylceramide → CMP + H+ + sialyl-3-paragloboside in the Golgi apparatus. MAR08325 (EC 2.4.99.10), encoded by ST3GAL6. Closed in the default model.
- GDP-L-fucose + sialyl-3-paragloboside → GDP + H+ + IV3NeuAc,III3Fuc-nLc4Cer in the Golgi apparatus. MAR08326 (EC 2.4.1.-), encoded by FUT9. Closed in the default model.
- CMP-N-acetylneuraminate + sialyl-3-paragloboside → 3,8-LD1 + CMP + H+ in the Golgi apparatus. MAR08327 (EC 2.4.99.-), encoded by ST8SIA5. Closed in the default model.

Genes: FUT1, FUT2, ABO, FUT5, FUT6, FUT3, B3GNT5, B3GALT5, B3GNT3, B3GNT2, FUT9, GCNT2, ST3GAL4, ST3GAL3, ST3GAL6, ST8SIA5